One subsystem of Path2Models BMID000000140360, a genome-scale metabolic model of Rickettsia canadensis str. CA410: 1 reaction and 1 gene.
The model assigns no subsystems; reactions are grouped by the KEGG pathway of their KEGG reaction, so a group may be only a fragment of its pathway. Arrows are two-way because the pipeline did not curate directions.

1. D-ribose-5-phosphate aldose-ketose-isomerase, EC 5.3.1.20, 5.3.1.6
   D-ribulose 5-phosphate(2-) ⇌ D-ribose 5-phosphate  (intracellular)
   Genes: RCA_03725
   KEGG R01056

Subsystem: Pentose phosphate pathway